Riboflavin metabolism in Borreliella bavariensis
Subsystem of 664662.50 (emmamglass/PATHGENN), a genome-scale metabolic model of Borreliella bavariensis. It holds 3 reactions and 3 genes.
The model file names no subsystems; reactions are grouped by the subsystem or pathway that their identifiers have in BiGG, VMH, KEGG or MetaCyc, so a group may be only a fragment of its pathway.
The model names genes by KEGG entries, such as sbr:SY1_23010. These are probably homologs, not this organism's own genes.

- Riboflavin + ATP ⇌ FMN + ADP in the cytosol. ATP:riboflavin 5'-phosphotransferase (EC 2.7.1.26), encoded by sbr:SY1_23010.
- ATP + FMN → FAD + PPi in the cytosol. ATP:FMN adenylyltransferase (EC 2.7.7.2), encoded by sbr:SY1_23010.
- 5-Amino-6--5-phosphoribitylaminouracil + H2O → 4--1-D-Ribitylamino-5-aminouracil + Phosphate in the cytosol. 5-amino-6-(5-phosphoribitylamino)uracil phosphatase (EC 3.1.3.-, 3.1.3.104), encoded by fpei:C4N17_02790 or fnf:BSQ88_05155.

Genes: sbr:SY1_23010, fpei:C4N17_02790, fnf:BSQ88_05155